Fatty acid oxidation in Homo sapiens (part 1 of 3)
Subsystem of blankName (saracardoso/Metabolic_Models), a genome-scale metabolic model of Homo sapiens. It holds 455 reactions and 65 genes.

1. Transport into the Mitochondria (Carnitine) (MAR00064)
   ocosatetraenoylcarnitine [cytosol] -> ocosatetraenoylcarnitine [mitochondria]
   Genes: SLC25A20 Closed in the default model.

2. Aldehyde Dehydrogenase (Pristanal, NAD) (MAR00067)
   H2O + NAD+ + 2(S)-pristanal -> 2 H+ + NADH + pristanic acid  (cytosol)
   Genes: ALDH3A2
   Evidence: PMID 11591435, 8528251

3. Fatty-Acid- Coenzyme A Ligase (MAR00739), EC 6.2.1.3
   ATP + CoA + pristanic acid -> AMP + PPi + Pristanoyl Coenzyme A  (cytosol)
   Genes: SLC27A2
   Evidence: PMID 11591435

4. Transport into the Mitochondria (Carnitine) (MAR00076)
   eicosanoylcarnitine [cytosol] -> eicosanoylcarnitine [mitochondria]
   Genes: SLC25A20 Closed in the default model.

5. C160 Transport into the Mitochondria (MAR00102)
   L-palmitoylcarnitine [cytosol] -> L-palmitoylcarnitine [mitochondria]
   Genes: SLC25A20
   Evidence: PMID 14598172 Closed in the default model.

6. C161 Transport into the Mitochondria (MAR00106), EC 2.3.1.21
   palmitoleoyl-carnitine [cytosol] -> palmitoleoyl-carnitine [mitochondria]
   Genes: SLC25A20 Closed in the default model.

7. C180 Transport into the Mitochondria (MAR00107)
   stearoylcarnitine [cytosol] -> stearoylcarnitine [mitochondria]
   Genes: SLC25A20
   Evidence: PMID 14598172 Closed in the default model.

8. Arachidonic Acid Transport into the Mitochondria (MAR00111)
   arachidonyl-carnitine [cytosol] -> arachidonyl-carnitine [mitochondria]
   Genes: SLC25A20
   Evidence: PMID 14598172 Closed in the default model.

9. C226 Transport into the Mitochondria (MAR00112)
   docosahexaenoylcarnitine [cytosol] -> docosahexaenoylcarnitine [mitochondria]
   Evidence: PMID 14598172 Closed in the default model.

10. Transport into the Mitochondria (Carnitine) (MAR00128)
   (7Z,10Z,13Z,16Z,19Z)-docosapentaenoylcarnitine [cytosol] -> (7Z,10Z,13Z,16Z,19Z)-docosapentaenoylcarnitine [mitochondria]
   Genes: SLC25A20 Closed in the default model.

11. Transport into the Mitochondria (Carnitine) (MAR00143), EC 3.5.4.12
   (4Z,7Z,10Z,13Z,16Z)-docosapentaenoylcarnitine [cytosol] -> (4Z,7Z,10Z,13Z,16Z)-docosapentaenoylcarnitine [mitochondria]
   Genes: SLC25A20 Closed in the default model.

12. Transport into the Mitochondria (Carnitine) (MAR00252)
   eicosatrienoylcarnitine [cytosol] -> eicosatrienoylcarnitine [mitochondria]
   Genes: SLC25A20 Closed in the default model.

13. Transport of 2, 6 Dimethylheptanoyl Carnitine, Mitochondrial (MAR00286), EC 2.5.1.1
   2,6-dimethylheptanoyl-carnitine [cytosol] <-> 2,6-dimethylheptanoyl-carnitine [mitochondria]

14. 4, 8 Dimethylnonanoyl Carnitine Transport, Mitochondrial (MAR00315), EC 2.3.1.21
   4,8-dimethylnonanoylcarnitine [cytosol] -> 4,8-dimethylnonanoylcarnitine [mitochondria]
   Evidence: PMID 9299016, 9819701 Closed in the default model.

15. Transport of 8Z,11Z,14Z,17Z-Eicosatetraenoylcarnitine, Mitochondrial (MAR00451)
   (8Z,11Z,14Z,17Z)-eicosatetraenoylcarnitine [cytosol] -> (8Z,11Z,14Z,17Z)-eicosatetraenoylcarnitine [mitochondria]
   Genes: SLC25A20 Closed in the default model.

16. Fatty-Acid- Coenzyme A Ligase (MAR00737), EC 6.2.1.3
   ATP + CoA + elaidate <-> (2E)-octadecenoyl-CoA + AMP + PPi  (cytosol)
   Genes: ACSL1
   Evidence: PMID 15292367

17. Carnitine O-Palmitoyltransferase (MAR00452), EC 2.3.1.21
   (2E)-octadecenoyl-CoA + L-carnitine -> (9E)-octadecenoylcarnitine + CoA  (cytosol)
   Genes: CPT1A or CPT1C or CPT1B Closed in the default model.

18. Transport of (9E)-Octadecenoylcarnitine, Mitochondrial (MAR00465), EC 2.3.1.21
   (9E)-octadecenoylcarnitine [cytosol] -> (9E)-octadecenoylcarnitine [mitochondria]
   Genes: SLC25A20 Closed in the default model.

19. Carnitine Transferase (MAR00455), EC 2.6.1.1
   (9E)-octadecenoylcarnitine + CoA <-> (2E)-octadecenoyl-CoA + L-carnitine  (mitochondria)
   Genes: CPT2

20. Beta Oxidation Fatty Acid (MAR00778), EC 4.2.1.74
   (2E)-octadecenoyl-CoA + 5 CoA + 4 FAD + 5 H2O + 5 NAD+ -> 5 acetyl-CoA + 4 FADH2 + 5 H+ + 5 NADH + octanoyl-CoA  (mitochondria)
   Genes: ACADM or ACADS Closed in the default model.

21. Acetyl Coenzyme A C-Acyltransferase (MAR03381), EC 2.3.1.16
   CoA + 3-Oxo-Cis-8-Tetradecenoyl Coenzyme A <-> acetyl-CoA + Cis-6-Dodecenoyl Coenzyme A  (mitochondria)
   Genes: HADHA or HADHB or ACAA2
   Evidence: PMID 10407780, 7775433

22. Acyl Coenzyme A Oxidase (MAR03997), EC 1.3.3.6
   O2 + Cis-6-Dodecenoyl Coenzyme A -> H2O2 + trans,cis-lauro-2,6-dienoyl-CoA  (mitochondria)
   Genes: ACOX1
   Evidence: PMID 11356164, 7775433

23. Beta Oxidation of Med/Long Chain Fatty Acid (MAR01009), EC 1.3.99.3
   3 CoA + 3 FAD + 3 H2O + 3 NAD+ + octanoyl-CoA -> 4 acetyl-CoA + 3 FADH2 + 3 H+ + 3 NADH  (mitochondria)
   Genes: ACADM or ACADS
   Evidence: PMID 2565344, 3035565 Closed in the default model.

24. Trans-Oct-2-Enoyl Coenzyme A Reductase (MAR02148), EC 1.3.1.38
   NADP+ + octanoyl-CoA <-> (2E)-octenoyl-CoA + H+ + NADPH  (mitochondria)
   Genes: PECR or MECR
   Evidence: PMID 12654921

25. Acyl-CoA Oxidase (MAR02369), EC 1.3.3.6
   octanoyl-CoA + ubiquinone -> (2E)-octenoyl-CoA + ubiquinol  (mitochondria)
   Genes: ACOX3 or ACOX1
   Evidence: PMID 17603022, 1774065, 3597357, 6240978, 7876265 Closed in the default model.

26. Fatty Acid Beta Oxidation (C8->C6), Mitochondrial (MAR06329)
   CoA + FAD + H2O + NAD+ + octanoyl-CoA -> acetyl-CoA + FADH2 + H+ + hexanoyl-CoA + NADH  (mitochondria)
   Genes: ACADM and ECHS1 and HADH and ACAA2
   Evidence: PMID 20195903, 20490924, 17143551

27. Trans-Hex-2-Enoyl Coenzyme A Reductase (MAR02207), EC 1.3.1.38
   (2E)-hexenoyl-CoA + H+ + NADPH <-> hexanoyl-CoA + NADP+  (mitochondria)
   Genes: PECR or MECR
   Evidence: PMID 12654921

28. Acyl-CoA Oxidase (MAR02372), EC 1.3.3.6
   hexanoyl-CoA + ubiquinone -> (2E)-hexenoyl-CoA + ubiquinol  (mitochondria)
   Genes: ACOX3 or ACOX1
   Evidence: PMID 17603022, 1774065, 3597357, 6240978, 7876265 Closed in the default model.

29. Fatty Acid Beta Oxidation (C6:1->C4:0), Mitochondrial (MAR06279)
   (2E)-hexenoyl-CoA + CoA + H2O + NAD+ -> acetyl-CoA + butyryl-CoA + H+ + NADH  (mitochondria)
   Genes: ECHS1 and HADH and ACAA2
   Evidence: PMID 20195903, 20490924, 17143551

30. Fatty Acid Beta Oxidation (C4->C2), Mitochondrial (MAR05449)
   butyryl-CoA + CoA + FAD + H2O + NAD+ -> 2 acetyl-CoA + FADH2 + H+ + NADH  (mitochondria)
   Genes: ACADS and ECHS1 and HADH and ACAA2
   Evidence: PMID 20195903, 20490924, 17143551

31. Fatty Acid Beta Oxidation (C6->C4), Mitochondrial (MAR06283)
   CoA + FAD + H2O + hexanoyl-CoA + NAD+ -> acetyl-CoA + butyryl-CoA + FADH2 + H+ + NADH  (mitochondria)
   Genes: ACADM and ECHS1 and HADH and ACAA2
   Evidence: PMID 20195903, 20490924, 17143551

32. Acyl-Coenzyme A Hydrolase, Mitochondrial (MAR10374)
   H2O + hexanoyl-CoA -> CoA + H+ + Hexanoate (N-C6:0)  (mitochondria) Closed in the default model.

33. C161 Transport into the Mitochondria (MAR00104), EC 2.3.1.21
   CoA + hexadecenoylcarnitine(9) <-> (2E)-hexadecenoyl-CoA + L-carnitine  (mitochondria)
   Genes: CPT2

34. Beta Oxidation Fatty Acid (MAR00764), EC 4.2.1.74
   (2E)-hexadecenoyl-CoA + 4 CoA + 3 FAD + 4 H2O + 4 NAD+ -> 4 acetyl-CoA + 3 FADH2 + 4 H+ + 4 NADH + octanoyl-CoA  (mitochondria)
   Genes: ACADM or ACADS Closed in the default model.

35. Trans-Hexadec-2-Enoyl Coenzyme A Reductase (MAR02028), EC 1.3.1.38
   NADP+ + palmitoyl-CoA <-> (2E)-hexadecenoyl-CoA + H+ + NADPH  (mitochondria)
   Genes: PECR or MECR
   Evidence: PMID 12654921

36. Transport of Octadecenoyl Coenzyme A into Mitochondrial Matrix (MAR00109), EC 2.3.1.21
   CoA + octadecenoylcarnitine(5) <-> L-carnitine + oleoyl-CoA  (mitochondria)
   Genes: CPT2
   Evidence: PMID 1528846, 1988962

37. Carnitine Transferase (MAR01489)
   CoA + Alpha-Linolenyl Carnitine <-> L-carnitine + linolenoyl-CoA  (mitochondria)
   Genes: CPT2

38. Carnitine Transferase (MAR01736)
   CoA + (9Z,12Z,15Z,18Z,21Z)-tetracosapentaenoylcarnitine <-> L-carnitine + (9Z,12Z,15Z,18Z,21Z)-tetracosapentaenoyl-CoA  (mitochondria)
   Genes: CPT2

39. Carnitine Transferase (MAR01757)
   CoA + (6Z,9Z,12Z,15Z,18Z)-tetracosapentaenoylcarnitine <-> L-carnitine + (6Z,9Z,12Z,15Z,18Z)-tetracosapentaenoyl-CoA  (mitochondria)
   Genes: CPT2

40. Carnitine Transferase (MAR01773), EC 3.6.1.15
   CoA + (9Z,12Z,15Z,18Z)-tetracosatetraenoylcarnitine <-> L-carnitine + (9Z,12Z,15Z,18Z)-tetracosatetraenoyl-CoA  (mitochondria)
   Genes: CPT2

41. Active Transport (MAR02340)
   L-carnitine [mitochondria] + propanoyl-CoA [cytosol] -> L-carnitine [cytosol] + propanoyl-CoA [mitochondria]
   Evidence: PMID 12133002, 4475632, 5810070 Closed in the default model.

42. Carnitine O-Palmitoyltransferase (MAR00103), EC 2.3.1.21
   L-carnitine + (2E)-hexadecenoyl-CoA <-> CoA + hexadecenoylcarnitine(9)  (cytosol)
   Genes: CPT1A or CPT1C or CPT1B

43. C161 Transport into the Mitochondria (MAR00105), EC 2.3.1.21
   hexadecenoylcarnitine(9) [cytosol] -> hexadecenoylcarnitine(9) [mitochondria]
   Genes: SLC25A20 Closed in the default model.

44. Transport of Octadecenoyl Coenzyme A into Mitochondrial Matrix (MAR00108), EC 2.3.1.21
   L-carnitine + oleoyl-CoA <-> CoA + octadecenoylcarnitine(5)  (cytosol)
   Genes: CPT1A or CPT1C or CPT1B
   Evidence: PMID 1988962

45. C181 Transport into the Mitochondria (MAR00110), EC 2.3.1.21
   octadecenoylcarnitine(5) [cytosol] -> octadecenoylcarnitine(5) [mitochondria]
   Genes: SLC25A20
   Evidence: PMID 14598172 Closed in the default model.

46. Carnitine Octadecenoyl Transferase (MAR11310)
   CoA + octadecenoylcarnitine(5) -> L-carnitine + oleoyl-CoA  (cytosol)
   Evidence: PMID 21749716 Closed in the default model.

47. Carnitine O-Palmitoyltransferase (MAR01488), EC 2.3.1.21
   L-carnitine + linolenoyl-CoA <-> CoA + Alpha-Linolenyl Carnitine  (cytosol)
   Genes: CPT1A or CPT1C or CPT1B

48. Transport into the Mitochondria (Carnitine) (MAR01491)
   Alpha-Linolenyl Carnitine [cytosol] <-> Alpha-Linolenyl Carnitine [mitochondria]
   Genes: SLC25A20

49. Production of Decanoylcarnitine (MAR04457)
   decanoyl-CoA + L-carnitine <-> CoA + Decanoyl Carnitine  (cytosol)
   Genes: CPT1A or CPT1C or CPT1B
   Evidence: PMID 18767270, 18075239

50. Transport of Decanoyl Carnitine into Extra Cellular Space (MAR04478)
   Decanoyl Carnitine [cytosol] -> Decanoyl Carnitine [extracellular]
   Evidence: PMID 19720082 Closed in the default model.

51. Production of Sebacoylcarnitine (MAR04491)
   L-carnitine + Sebacoyl Coenzyme A -> CoA + Sebacoyl Carnitine  (cytosol)
   Genes: CPT1A or CPT1C or CPT1B
   Evidence: PMID 20173117 Closed in the default model.

52. Transport of Sebacoyl Carnitine into Extra Cellular Space (MAR04502)
   Sebacoyl Carnitine [cytosol] -> Sebacoyl Carnitine [extracellular]
   Evidence: PMID 6959231, 3119938 Closed in the default model.

53. Production of 3-Ohdecanoylcarnitinec (MAR04504)
   L-carnitine + (S)-hydroxydecanoyl-CoA <-> CoA + 3-Hydroxydecanoylcarnitine  (cytosol)
   Genes: CPT1A or CPT1C or CPT1B
   Evidence: PMID 10657396, 15794660

54. Transport of 3-Hydroxydecanoyl Carnitine into Extra Cellular Space (MAR04800)
   3-Hydroxydecanoylcarnitine [cytosol] -> 3-Hydroxydecanoylcarnitine [extracellular]
   Evidence: PMID 19720082 Closed in the default model.

55. Production of Dodecanoylcarnitine (MAR04506)
   lauroyl-CoA + L-carnitine -> CoA + Lauroyl Carnitine  (cytosol)
   Genes: CPT1A or CPT1C or CPT1B
   Evidence: PMID 12828998, 9498103, 3955080 Closed in the default model.

56. Transport of Lauroyl Carnitine into Extra Cellular Space (MAR04795)
   Lauroyl Carnitine [cytosol] -> Lauroyl Carnitine [extracellular]
   Evidence: PMID 21463612, 12828998, 9498103, 20026021 Closed in the default model.

57. Production of 3-Ohdodecanoylcarnitinec (MAR04522)
   L-carnitine + (S)-3-hydroxydodecanoyl-CoA <-> CoA + 3-Hydroxydodecanoylcarnitine  (cytosol)
   Genes: CPT1A or CPT1C or CPT1B
   Evidence: PMID 10657396, 15794660

58. Transport of 3-Hydroxydodecanoyl Carnitine into Extra Cellular Space (MAR04794)
   3-Hydroxydodecanoylcarnitine [cytosol] -> 3-Hydroxydodecanoylcarnitine [extracellular]
   Evidence: PMID 15535801 Closed in the default model.

59. Production of Myristoylcarnitine (MAR04562)
   L-carnitine + myristoyl-CoA -> CoA + tetradecanoylcarnitine  (cytosol)
   Genes: CPT1A or CPT1C or CPT1B
   Evidence: PMID 19137688, 15653102, 12403251 Closed in the default model.

60. Production of 3-Hydroxytetradecenoyl Carnitine (MAR04571)
   L-carnitine + 3-Hydroxy Tetradecenoyl-7 Coenzyme A <-> CoA + 3-Hydroxy Tetradecenoyl-7-Carnitine  (cytosol)
   Genes: CPT1A or CPT1C or CPT1B
   Evidence: PMID 21281499

61. Excretion of 3-Hydroxy Tetradecenoyl-7-Carnitine (MAR04576)
   3-Hydroxy Tetradecenoyl-7-Carnitine [cytosol] -> 3-Hydroxy Tetradecenoyl-7-Carnitine [extracellular]
   Evidence: PMID 21281499 Closed in the default model.

62. Production of Tetradecadienoylcarnitine (MAR04581)
   L-carnitine + Tetradecadienoyl Coenzyme A -> CoA + Tetradecadienoyl Carnitine  (cytosol)
   Genes: CPT1A or CPT1C or CPT1B
   Evidence: PMID 11433098 Closed in the default model.

63. Transport of Tetradecadienoyl Carnitine into Extra Cellular Space (MAR06856)
   Tetradecadienoyl Carnitine [cytosol] -> Tetradecadienoyl Carnitine [extracellular]
   Evidence: PMID 19720082 Closed in the default model.

64. Production of 3-Hydroxytetradeca Dienoyl Carnitine (MAR04598)
   L-carnitine + 3-Hydroxy Trans5,8Tetradecadienoyl Coenzyme A <-> CoA + 3-Hydroxy Trans5,8Tetradecadienoyl Carnitine  (cytosol)
   Genes: CPT1A or CPT1C or CPT1B
   Evidence: PMID 21281499

65. Excretion of 3-Hydroxy Trans5,8Tetradecadienoyl Carnitine (MAR04609)
   3-Hydroxy Trans5,8Tetradecadienoyl Carnitine [cytosol] -> 3-Hydroxy Trans5,8Tetradecadienoyl Carnitine [extracellular]
   Evidence: PMID 21281499 Closed in the default model.

66. Production of 3-Hydroxytetradecanoylcarnitine (MAR04610)
   L-carnitine + (S)-3-hydroxytetradecanoyl-CoA <-> CoA + 3-Hydroxy-Tetradecanoyl Carnitine  (cytosol)
   Genes: CPT1A or CPT1C or CPT1B
   Evidence: PMID 15896654

67. Transport of 3-Hydroxy-Tetradecanoyl Carnitine into Extra Cellular Space (MAR06590)
   3-Hydroxy-Tetradecanoyl Carnitine [cytosol] -> 3-Hydroxy-Tetradecanoyl Carnitine [extracellular]
   Evidence: PMID 20583174 Closed in the default model.

68. Production of 3-Hydroxyhexadecenoylcarnitine (MAR04613)
   L-carnitine + 3-Hydroxyhexadecenoyl Coenzyme A <-> CoA + 3-Hydroxyhexadecenoylcarnitine  (cytosol)
   Genes: CPT1A or CPT1C or CPT1B
   Evidence: PMID 15794660

69. Transport of 3-Hydroxyhexadecenoyl Carnitine into Extra Cellular Space (MAR06494)
   3-Hydroxyhexadecenoylcarnitine [cytosol] -> 3-Hydroxyhexadecenoylcarnitine [extracellular]
   Evidence: PMID 19720082 Closed in the default model.

70. Production of 3-Hydroxy Hexadecadienoyl Carnitine (MAR04620)
   L-carnitine + 3-Hydroxy Trans7,10-Hexadecadienoyl Coenzyme A <-> CoA + 3-Hydroxy Trans7,10-Hexadecadienoyl Carnitine  (cytosol)
   Genes: CPT1A or CPT1C or CPT1B
   Evidence: PMID 21281499

71. Excretion of 3-Hydroxy Trans7,10-Hexadecadienoyl Carnitine (MAR04622)
   3-Hydroxy Trans7,10-Hexadecadienoyl Carnitine [cytosol] -> 3-Hydroxy Trans7,10-Hexadecadienoyl Carnitine [extracellular]
   Evidence: PMID 21281499 Closed in the default model.

72. Production of Hexadecanedioylcarnitine (MAR04624)
   L-carnitine + Hexadecanedioyl Coenzyme A <-> CoA + Hexadecanedioic Acid Mono-L-Carnitine Ester  (cytosol)
   Genes: CPT1A or CPT1C or CPT1B
   Evidence: PMID 20173117

73. Transport of Hexadecanedioic Acid Mono-L-Carnitine Ester into Extra Cellular Space (MAR04626)
   Hexadecanedioic Acid Mono-L-Carnitine Ester [cytosol] -> Hexadecanedioic Acid Mono-L-Carnitine Ester [extracellular]
   Evidence: PMID 2064600 Closed in the default model.

74. Production of 3-Hydroxyhexadecanoylcarnitinec (MAR04634)
   L-carnitine + 3-Hydroxyhexadecanoyl Coenzyme A <-> CoA + 3-Hydroxyhexadecanoylcarnitine  (cytosol)
   Genes: CPT1A or CPT1C or CPT1B
   Evidence: PMID 15794660

75. Transport of 3-Hydroxyhexadecanoyl Carnitine into Extra Cellular Space (MAR06497)
   3-Hydroxyhexadecanoylcarnitine [cytosol] -> 3-Hydroxyhexadecanoylcarnitine [extracellular]
   Evidence: PMID 19720082 Closed in the default model.

76. Production of 3-Hydroxyoctadecadienoylcarnitine (MAR04638)
   L-carnitine + 3-Hydroxyoctadecadienoyl Coenzyme A <-> CoA + 3-Hydroxyoctadecadienoylcarnitine  (cytosol)
   Genes: CPT1A or CPT1C or CPT1B
   Evidence: PMID 15794660

77. Transport of 3-Hydroxyoctadecadienoyl Carnitine into Extra Cellular Space (MAR06541)
   3-Hydroxyoctadecadienoylcarnitine [cytosol] -> 3-Hydroxyoctadecadienoylcarnitine [extracellular] Closed in the default model.

78. Production of 3-Hydroxyoctadecanoylcarnitine (MAR04639)
   L-carnitine + (S)-3-Hydroxyoctadecanoyl Coenzyme A <-> CoA + 3-Hydroxyoctadecanoyl Carnitine  (cytosol)
   Genes: CPT1A or CPT1C or CPT1B
   Evidence: PMID 7977144

79. Transport of 3-Hydroxyoctadecanoyl Carnitine into Extra Cellular Space (MAR06582)
   3-Hydroxyoctadecanoyl Carnitine [cytosol] -> 3-Hydroxyoctadecanoyl Carnitine [extracellular]
   Evidence: PMID 19720082 Closed in the default model.

80. Production of 3-Hydroxybytyryl Carnitinec (MAR04671)
   L-carnitine + (R)-3-hydroxybutanoyl-CoA <-> CoA + 3-Hydroxy Butyryl Carnitine  (cytosol)
   Genes: CPT1A or CPT1C or CPT1B
   Evidence: PMID 17442642

81. Transport of 3-Hydroxy Butyryl Carnitine into Extra Cellular Space (MAR04455)
   3-Hydroxy Butyryl Carnitine [cytosol] -> 3-Hydroxy Butyryl Carnitine [extracellular]
   Evidence: PMID 20157782, 17347912, 11489939 Closed in the default model.

82. Production of Isovalerylcarnitine (MAR04707)
   L-carnitine + isovaleryl-CoA <-> CoA + Isovaleryl Carnitine  (cytosol)
   Genes: CPT1A or CPT1C or CPT1B
   Evidence: PMID 20807522, 20591710

83. Transport of Isovaleryl Carnitine into the Extra Cellular Space (MAR06594)
   Isovaleryl Carnitine [cytosol] -> Isovaleryl Carnitine [extracellular]
   Evidence: PMID 19720082 Closed in the default model.

84. Production of Tiglylcarnitine (MAR04711)
   L-carnitine + tiglyl-CoA <-> CoA + Tiglyl Carnitine  (cytosol)
   Genes: CPT1A or CPT1C or CPT1B
   Evidence: PMID 8930414, 14518824

85. Transport of Tiglyl Carnitine into the Extra Cellular Fluid (MAR06858)
   Tiglyl Carnitine [cytosol] -> Tiglyl Carnitine [extracellular]
   Evidence: PMID 20157782 Closed in the default model.

86. Production of Hexanoylcarnitine (MAR04719)
   hexanoyl-CoA + L-carnitine <-> CoA + Hexanoyl Carnitine  (cytosol)
   Genes: CPT1A or CPT1C or CPT1B
   Evidence: PMID 8214594, 8496747, 8491807

87. Transport of Hexanoyl Carnitine into the Extra Cellular Fluid (MAR04724)
   Hexanoyl Carnitine [cytosol] -> Hexanoyl Carnitine [extracellular]
   Evidence: PMID 19720082 Closed in the default model.

88. Production of Adipoylcarnitine (MAR04745)
   L-carnitine + Adipoyl Coenzyme A -> CoA + Adipoyl Carnitine  (cytosol)
   Genes: CPT1A or CPT1C or CPT1B Closed in the default model.

89. Transport of Adipoyl Carnitine into the Extra Cellular Fluid (MAR04747)
   Adipoyl Carnitine [cytosol] -> Adipoyl Carnitine [extracellular]
   Evidence: PMID 19720082 Closed in the default model.

90. Production of Suberylcarnitine (MAR04759)
   L-carnitine + Suberyl Coenzyme A -> CoA + Suberyl Carnitine  (cytosol)
   Genes: CPT1A or CPT1C or CPT1B Closed in the default model.

91. Transport of Suberyl Carnitine into the Extra Cellular Space (MAR04761)
   Suberyl Carnitine [cytosol] -> Suberyl Carnitine [extracellular]
   Evidence: PMID 6959231 Closed in the default model.

92. Formation of Dodecanedioyl Carnitine (MAR05104)
   L-carnitine + Dodecanedioyl Coenzyme A -> CoA + Dodecanedioyl Carnitine  (cytosol)
   Genes: CPT1A or CPT1C or CPT1B
   Evidence: PMID 16146704 Closed in the default model.

93. Excretion of Dodecanedioyl Carnitine (MAR04517)
   Dodecanedioyl Carnitine [cytosol] -> Dodecanedioyl Carnitine [extracellular]
   Evidence: PMID 16146704 Closed in the default model.

94. Transport of Dodecanedioyl Carnitine into Cytosol (MAR05103)
   Dodecanedioyl Carnitine [peroxisome] <-> Dodecanedioyl Carnitine [cytosol]
   Genes: SLC25A20
   Evidence: PMID 18264800

95. Malonylcoa->Malonylcarnitine (MAR05434)
   L-carnitine + malonyl-CoA <-> CoA + Malonyl Carnitine  (cytosol)
   Genes: CPT1A or CPT1C or CPT1B
   Evidence: PMID 12651823, 18192268

96. Transport of Malonyl Carnitine into Extra Cellular Space (MAR04653)
   Malonyl Carnitine [cytosol] -> Malonyl Carnitine [extracellular]
   Evidence: PMID 19720082 Closed in the default model.

97. Succ->C4Dcc (MAR05456)
   L-carnitine + succinyl-CoA <-> CoA + Succinyl Carnitine  (cytosol)
   Genes: CPT1A or CPT1C or CPT1B
   Evidence: PMID 15060085

98. Transport of Succinyl Carnitine into Cytosol (MAR04661)
   Succinyl Carnitine [peroxisome] <-> Succinyl Carnitine [cytosol]
   Genes: SLC25A20
   Evidence: PMID 18264800

99. Transport of Succinyl Carnitine into the Extra Cellular Space (MAR04669)
   Succinyl Carnitine [cytosol] -> Succinyl Carnitine [extracellular]
   Evidence: PMID 9266369 Closed in the default model.

100. Production of Glutaryl Carnitine (MAR05991)
   H+ + L-carnitine + glutaryl-CoA <-> CoA + Glutaryl Carnitine  (cytosol)
   Genes: CPT1A or CPT1C or CPT1B
   Evidence: PMID 16602100

101. Transport of Glutaryl Carnitine into the Extra Cellular Fluid (MAR04713)
   Glutaryl Carnitine [cytosol] -> Glutaryl Carnitine [extracellular]
   Evidence: PMID 19720082 Closed in the default model.

102. (3-Hydroxyisovalerylcoa->3-Hydroxyisovalerylcarnitine) (MAR06278)
   L-carnitine + 3-Hydroxyisovaleryl Coenzyme A <-> CoA + 3-Hydroxy-Isovaleryl Carnitine  (cytosol)
   Genes: CPT1A or CPT1C or CPT1B
   Evidence: PMID 8582058

103. Transport of 3-Hydroxy-Isovaleryl Carnitine into Extra Cellular Space (MAR06504)
   3-Hydroxy-Isovaleryl Carnitine [cytosol] -> 3-Hydroxy-Isovaleryl Carnitine [extracellular]
   Evidence: PMID 19720082 Closed in the default model.

104. Transport of 11-Octadecenoyl Carnitine into the Mitochondrial Matrix (MAR06598)
   L-carnitine + 11-Octadecenoyl Coenzyme A <-> CoA + 11-Octadecenoyl Carnitine  (cytosol)
   Genes: CPT1A or CPT1C or CPT1B

105. Transport of 11-Octadecenoyl Carnitine into the Mitochondrial Matrix (MAR06599)
   11-Octadecenoyl Carnitine [cytosol] <-> 11-Octadecenoyl Carnitine [mitochondria]
   Genes: SLC25A20

106. Transport of 11-Octadecenoyl Carnitine into the Mitochondrial Matrix (MAR06600)
   CoA + 11-Octadecenoyl Carnitine <-> L-carnitine + 11-Octadecenoyl Coenzyme A  (mitochondria)
   Genes: CPT2

107. Beta Oxidation Fatty Acid (MAR00780), EC 4.2.1.74
   5 CoA + 4 FAD + 5 H2O + 5 NAD+ + 11-Octadecenoyl Coenzyme A -> 5 acetyl-CoA + 4 FADH2 + 5 H+ + 5 NADH + octanoyl-CoA  (mitochondria)
   Genes: ACADM or ACADS Closed in the default model.

108. Fatty Acid Beta Oxidation (C18:1->C16:1), Mitochondrial (MAR05345)
   CoA + FAD + H2O + NAD+ + 11-Octadecenoyl Coenzyme A -> acetyl-CoA + FADH2 + H+ + NADH + palmitoleoyl-CoA  (mitochondria)
   Genes: ACADVL and HADHA and HADHB
   Evidence: PMID 20195903, 20490924, 17143551

109. Beta Oxidation Fatty Acid (MAR00772), EC 4.2.1.74
   4 CoA + 3 FAD + 4 H2O + 4 NAD+ + palmitoleoyl-CoA -> 4 acetyl-CoA + 3 FADH2 + 4 H+ + 4 NADH + octanoyl-CoA  (mitochondria)
   Genes: ACADM or ACADS Closed in the default model.

110. Fatty Acid Beta Oxidation (C16:1->C14:1), Mitochondrial (MAR05188)
   CoA + FAD + H2O + NAD+ + palmitoleoyl-CoA -> acetyl-CoA + FADH2 + H+ + NADH + 7-Tetradecenoyl Coenzyme A  (mitochondria)
   Genes: ACADVL and HADHA and HADHB
   Evidence: PMID 20195903, 20490924, 17143551

111. Fatty Acid Beta Oxidation (C14:1->C12:1), Mitochondrial (MAR05111)
   CoA + FAD + H2O + NAD+ + 7-Tetradecenoyl Coenzyme A -> acetyl-CoA + FADH2 + H+ + NADH + 5-Dodecenoyl Coenzyme A  (mitochondria)
   Genes: ACADVL and HADHA and HADHB
   Evidence: PMID 20195903, 20490924, 17143551

112. Fatty Acid Beta Oxidation (C12:1->C10:1), Mitochondrial (MAR05044)
   CoA + FAD + H2O + NAD+ + 5-Dodecenoyl Coenzyme A -> acetyl-CoA + FADH2 + H+ + NADH + trans-3-decenoyl-CoA  (mitochondria)
   Genes: ACADM and ECHS1 and HADH and ACAA2
   Evidence: PMID 20195903, 20490924, 17143551

113. Fatty Acid Beta Oxidation (C14:1->C14:1Oh), Mitochondrial (MAR05120)
   FAD + H2O + 7-Tetradecenoyl Coenzyme A -> FADH2 + 3-Hydroxy Tetradecenoyl-7 Coenzyme A  (mitochondria)
   Genes: ACADVL and HADHA
   Evidence: PMID 21281499

114. Transport of 3-Hydroxytetradecenoyl Coenzyme A from Mitochondria into Cytosol (MAR04566)
   3-Hydroxy Tetradecenoyl-7 Coenzyme A [mitochondria] <-> 3-Hydroxy Tetradecenoyl-7 Coenzyme A [cytosol]
   Genes: DBI
   Evidence: PMID 20511713, 11859412, 16908521, 8001684

115. Production of 3-Hydroxyhexadecenoylcoa (MAR05190)
   FAD + H2O + palmitoleoyl-CoA -> FADH2 + 3-Hydroxyhexadecenoyl Coenzyme A  (mitochondria)
   Genes: ACADVL and HADHA
   Evidence: PMID 9510849, 10657369

116. Transport of 3-Hydroxyhexadecenoylcoa from Mitochondria into the Cytosol (MAR06493)
   3-Hydroxyhexadecenoyl Coenzyme A [mitochondria] <-> 3-Hydroxyhexadecenoyl Coenzyme A [cytosol]
   Genes: DBI
   Evidence: PMID 20511713, 11859412, 16908521, 8001684

117. Beta Oxidation of Fatty Acid (MAR00789), EC 4.2.1.74
   5 CoA + 2 FAD + 5 H2O + linolenoyl-CoA + 5 NAD+ -> 5 acetyl-CoA + 2 FADH2 + 5 H+ + 5 NADH + octanoyl-CoA  (mitochondria)
   Genes: ACADM or ACADS Closed in the default model.

118. Fatty Acid Beta Oxidation (C18:3->C16:3), Mitochondrial (MAR05359)
   CoA + FAD + H2O + linolenoyl-CoA + NAD+ -> acetyl-CoA + FADH2 + H+ + NADH + 7,10,13-Hexadecatrienoyl Coenzyme A  (mitochondria)
   Genes: ACADVL and HADHA and HADHB
   Evidence: PMID 20195903, 20490924, 17143551

119. Fatty Acid Beta Oxidation (C16:3->C14:3), Mitochondrial (MAR05194)
   CoA + FAD + H2O + NAD+ + 7,10,13-Hexadecatrienoyl Coenzyme A -> acetyl-CoA + FADH2 + H+ + NADH + 5,8,11-Tetradecatrienoyl Coenzyme A  (mitochondria)
   Genes: ACADVL and HADHA and HADHB
   Evidence: PMID 20195903, 20490924, 17143551

120. Fatty Acid Beta Oxidation (C14:3->C12:3), Mitochondrial (MAR05177)
   CoA + FAD + H2O + NAD+ + 5,8,11-Tetradecatrienoyl Coenzyme A -> acetyl-CoA + FADH2 + H+ + NADH + 3,6,9-Dodecatrienoyl Coenzyme A  (mitochondria)
   Genes: ACADVL and HADHA and HADHB
   Evidence: PMID 20195903, 20490924, 17143551

121. Isomerization (C12:3), Mitochondrial (MAR05090)
   3,6,9-Dodecatrienoyl Coenzyme A -> 2,6,9-Dodecatrienoyl Coenzyme A  (mitochondria)
   Genes: ECI1
   Evidence: PMID 15351645

122. Fatty Acid Beta Oxidation (C12:3->C10:2), Mitochondrial (MAR05083)
   CoA + H2O + NAD+ + 2,6,9-Dodecatrienoyl Coenzyme A -> acetyl-CoA + H+ + NADH + 4,7-Decadienoyl Coenzyme A  (mitochondria)
   Genes: ECHS1 and HADH and ACAA2
   Evidence: PMID 20195903, 20490924, 17143551

123. Fatty Acid Beta Oxidation (C10:2->C10:3), Mitochondrial (MAR04978)
   FAD + 4,7-Decadienoyl Coenzyme A -> FADH2 + 2,4,7-Decatrienoyl Coenzyme A  (mitochondria)
   Genes: ACADM
   Evidence: PMID 15337167

124. Fatty Acid Beta Oxidation (C10:3->C10:2), Mitochondrial (MAR05001)
   H+ + NADPH + 2,4,7-Decatrienoyl Coenzyme A -> NADP+ + 3,7-Decadienoyl Coenzyme A  (mitochondria)
   Genes: DECR1
   Evidence: PMID 7818482

125. Isomerization (C10:2), Mitochondrial (MAR04988)
   3,7-Decadienoyl Coenzyme A -> 2,7-Decadienoyl Coenzyme A  (mitochondria)
   Genes: ECI1
   Evidence: PMID 15351645

126. Fatty Acid Beta Oxidation (C10:2->C8:1), Mitochondrial (MAR04984)
   CoA + H2O + NAD+ + 2,7-Decadienoyl Coenzyme A -> acetyl-CoA + H+ + NADH + 5-Octenoyl Coenzyme A  (mitochondria)
   Genes: ECHS1 and HADH and ACAA2
   Evidence: PMID 20195903, 20490924, 17143551

127. Fatty Acid Beta Oxidation (C8:1->C6:1), Mitochondrial (MAR06320)
   CoA + FAD + H2O + NAD+ + 5-Octenoyl Coenzyme A -> acetyl-CoA + FADH2 + H+ + NADH + 3-Hexenoyl Coenzyme A  (mitochondria)
   Genes: ACADM and ECHS1 and HADH and ACAA2
   Evidence: PMID 20195903, 20490924, 17143551

128. Isomerization (C6:1), Mitochondrial (MAR06281)
   3-Hexenoyl Coenzyme A -> (2E)-hexenoyl-CoA  (mitochondria)
   Genes: ECI1
   Evidence: PMID 15351645

129. Hydrolysis of 7, 10, 13-Hexadecatrienoylcoa to 7, 10, 13-Hexadecatrienoic Acid (MAR11740), EC 3.1.2.2
   H2O + 7,10,13-Hexadecatrienoyl Coenzyme A -> CoA + H+ + (Z,Z,Z)-7,10,13-Hexadecatrienoic Acid  (mitochondria)
   Genes: ACOT7 or ACOT8 or ACOT13 or ACOT2
   Evidence: PMID 11755680 Closed in the default model.

130. Beta Oxidation Fatty Acid (MAR00784), EC 4.2.1.74
   5 CoA + 4 FAD + 5 H2O + 5 NAD+ + oleoyl-CoA -> 5 acetyl-CoA + 4 FADH2 + 5 H+ + 5 NADH + octanoyl-CoA  (mitochondria)
   Genes: ACADM or ACADS Closed in the default model.

131. Fatty-Acid- Coenzyme A Ligase (MAR00740), EC 6.2.1.3
   ATP + CoA + Phytanate <-> AMP + phytanoyl-CoA + PPi  (cytosol)
   Genes: SLC27A2

132. Fatty-Acid- Coenzyme A Ligase (Butanoate), Mitochondrial (MAR00742), EC 6.2.1.2
   ATP + CoA + butyrate -> AMP + butyryl-CoA + PPi  (mitochondria)
   Genes: ACSM1
   Evidence: PMID 11470804, 3297476

133. Beta Oxidation of Long Chain Fatty Acid (Odd Chain) (MAR00774), EC 1.3.99.3
   7 CoA + 7 FAD + 7 H2O + heptadecanoyl-CoA + 7 NAD+ -> 7 acetyl-CoA + 7 FADH2 + 7 H+ + 7 NADH + propanoyl-CoA  (mitochondria)
   Genes: ACADM
   Evidence: PMID 2565344

134. Beta Oxidation of Fatty Acid (MAR00785), EC 4.2.1.74
   5 CoA + 3 FAD + 5 H2O + linoleoyl-CoA + 5 NAD+ -> 5 acetyl-CoA + 3 FADH2 + 5 H+ + 5 NADH + octanoyl-CoA  (mitochondria)
   Genes: ACADM or ACADS Closed in the default model.

135. Beta Oxidation of Fatty Acid (MAR00788), EC 4.2.1.74
   (6Z,9Z)-octadecadienoyl-CoA + 5 CoA + 3 FAD + 5 H2O + 5 NAD+ -> 5 acetyl-CoA + 3 FADH2 + 5 H+ + 5 NADH + octanoyl-CoA  (mitochondria)
   Genes: ACADM or ACADS Closed in the default model.

136. Beta Oxidation of Long Chain Fatty Acid (MAR00869), EC 4.2.1.74
   CoA + eicosanoyl-CoA + FAD + H2O + NAD+ -> acetyl-CoA + FADH2 + H+ + NADH + stearoyl-CoA  (mitochondria)
   Genes: ACADM or ACADS Closed in the default model.

137. Beta Oxidation of Long Chain Fatty Acid (MAR00776), EC 1.3.99.3
   CoA + FAD + H2O + NAD+ + stearoyl-CoA -> acetyl-CoA + FADH2 + H+ + NADH + palmitoyl-CoA  (mitochondria)
   Genes: ACADM or ACADS
   Evidence: PMID 2565344, 3035565 Closed in the default model.

138. Beta Oxidation of Long Chain Fatty Acid (MAR00756), EC 1.3.99.3
   7 CoA + 7 FAD + 7 H2O + 7 NAD+ + palmitoyl-CoA -> 8 acetyl-CoA + 7 FADH2 + 7 H+ + 7 NADH  (mitochondria)
   Genes: ACADM or ACADS
   Evidence: PMID 2565344, 3035565 Closed in the default model.

139. Beta Oxidation of Long Chain Fatty Acid (MAR00757), EC 4.2.1.74
   4 CoA + 4 FAD + 4 H2O + 4 NAD+ + palmitoyl-CoA -> 4 acetyl-CoA + 4 FADH2 + 4 H+ + 4 NADH + octanoyl-CoA  (mitochondria)
   Genes: ACADM or ACADS Closed in the default model.

140. Palmitoyl Coenzyme A:Oxygen 2-Oxidoreductase (MAR02035), EC 1.3.99.3
   palmitoyl-CoA + ubiquinone -> (2E)-hexadecenoyl-CoA + ubiquinol  (mitochondria)
   Genes: ACADVL or ACOX3 or ACADL or ACADM or ACOX1
   Evidence: PMID 17603022, 1774065, 3597357, 6240978, 7876265 Closed in the default model.

141. Fatty Acid Beta Oxidation (C16->C14), Mitochondrial (MAR05325)
   CoA + FAD + H2O + NAD+ + palmitoyl-CoA -> acetyl-CoA + FADH2 + H+ + myristoyl-CoA + NADH  (mitochondria)
   Genes: ACADVL and HADHA and HADHB
   Evidence: PMID 20195903, 20490924, 17143551

142. Beta Oxidation of Long Chain Fatty Acid (MAR00752), EC 1.3.99.3
   6 CoA + 6 FAD + 6 H2O + myristoyl-CoA + 6 NAD+ -> 7 acetyl-CoA + 6 FADH2 + 6 H+ + 6 NADH  (mitochondria)
   Genes: ACADM or ACADS
   Evidence: PMID 2565344 Closed in the default model.

143. Trans-Tetradec-2-Enoyl Coenzyme A Reductase (MAR02183), EC 1.3.1.38
   myristoyl-CoA + NADP+ <-> (2E)-tetradecenoyl-CoA + H+ + NADPH  (mitochondria)
   Genes: PECR or MECR
   Evidence: PMID 12654921

144. Acyl-CoA Oxidase (MAR02370), EC 1.3.3.6
   myristoyl-CoA + ubiquinone -> (2E)-tetradecenoyl-CoA + ubiquinol  (mitochondria)
   Genes: ACOX3 or ACOX1
   Evidence: PMID 17603022, 1774065, 3597357, 6240978, 7876265 Closed in the default model.

145. Fatty Acid Beta Oxidation (C14->C12), Mitochondrial (MAR05179)
   CoA + FAD + H2O + myristoyl-CoA + NAD+ -> acetyl-CoA + FADH2 + H+ + lauroyl-CoA + NADH  (mitochondria)
   Genes: ACADVL and HADHA and HADHB
   Evidence: PMID 20195903, 20490924, 17143551

146. Trans-Dodec-2-Enoyl Coenzyme A Reductase (MAR02149), EC 1.3.1.38
   lauroyl-CoA + NADP+ -> (2E)-dodecenoyl-CoA + H+ + NADPH  (mitochondria)
   Genes: PECR or MECR
   Evidence: PMID 12654921 Closed in the default model.

147. Acyl-CoA Oxidase (MAR02367), EC 1.3.3.6
   lauroyl-CoA + ubiquinone -> (2E)-dodecenoyl-CoA + ubiquinol  (mitochondria)
   Genes: ACOX3 or ACOX1
   Evidence: PMID 17603022, 1774065, 3597357, 6240978, 7876265 Closed in the default model.

148. Fatty Acid Beta Oxidation (C12->C10), Mitochondrial (MAR05095)
   CoA + FAD + H2O + lauroyl-CoA + NAD+ -> acetyl-CoA + decanoyl-CoA + FADH2 + H+ + NADH  (mitochondria)
   Genes: ACADM and ECHS1 and HADH and ACAA2
   Evidence: PMID 20195903, 20490924, 17143551

149. Trans-Dec-2-Enoyl Coenzyme A Reductase (MAR02187), EC 1.3.1.38
   decanoyl-CoA + NADP+ <-> (2E)-decenoyl-CoA + H+ + NADPH  (mitochondria)
   Genes: PECR or MECR
   Evidence: PMID 12654921

150. Fatty Acid Beta Oxidation (C10:1->C8), Mitochondrial (MAR04967)
   (2E)-decenoyl-CoA + CoA + H2O + NAD+ -> acetyl-CoA + H+ + NADH + octanoyl-CoA  (mitochondria)
   Genes: ECHS1 and HADH and ACAA2
   Evidence: PMID 20195903, 20490924, 17143551

151. Acyl-CoA Oxidase (MAR02373), EC 1.3.3.6
   decanoyl-CoA + ubiquinone -> (2E)-decenoyl-CoA + ubiquinol  (mitochondria)
   Genes: ACOX3 or ACOX1
   Evidence: PMID 17603022, 1774065, 3597357, 6240978, 7876265 Closed in the default model.

152. Fatty Acid Beta Oxidation (C10->Ohc10), Mitochondrial (MAR05019)
   decanoyl-CoA + FAD + H2O -> (S)-hydroxydecanoyl-CoA + FADH2  (mitochondria)
   Genes: ACADM and ECHS1
   Evidence: PMID 1730577, 1912723, 7318031

153. Transport of (S)-3-Hydroxydecanoyl Coenzyme A from Mitochondria into the Cytosol (MAR06487)
   (S)-hydroxydecanoyl-CoA [mitochondria] <-> (S)-hydroxydecanoyl-CoA [cytosol]
   Genes: DBI
   Evidence: PMID 20511713, 11859412, 16908521, 8001684

154. Fatty Acid Beta Oxidation (C10->C8), Mitochondrial (MAR05024)
   CoA + decanoyl-CoA + FAD + H2O + NAD+ -> acetyl-CoA + FADH2 + H+ + NADH + octanoyl-CoA  (mitochondria)
   Genes: ACADM and ECHS1 and HADH and ACAA2
   Evidence: PMID 20195903, 20490924, 17143551

155. Fatty Acid Beta Oxidation (C12->Ohc12), Mitochondrial (MAR05098)
   FAD + H2O + lauroyl-CoA -> (S)-3-hydroxydodecanoyl-CoA + FADH2  (mitochondria)
   Genes: ACADM and ECHS1
   Evidence: PMID 1730577

156. Transport of (S)-3-Hydroxydodecanoyl Coenzyme A from Mitochondria into the Cytosol (MAR06489)
   (S)-3-hydroxydodecanoyl-CoA [mitochondria] <-> (S)-3-hydroxydodecanoyl-CoA [cytosol]
   Genes: DBI
   Evidence: PMID 20511713, 11859412, 16908521, 8001684

157. Fatty Acid Beta Oxidation (C14->C14Oh), Mitochondrial (MAR05181)
   FAD + H2O + myristoyl-CoA -> (S)-3-hydroxytetradecanoyl-CoA + FADH2  (mitochondria)
   Genes: ACADVL and HADHA
   Evidence: PMID 11427448

158. Transport of (S)-3-Hydroxytetradecanoyl Coenzyme A from Mitochondria into the Cytosol (MAR06586)
   (S)-3-hydroxytetradecanoyl-CoA [mitochondria] <-> (S)-3-hydroxytetradecanoyl-CoA [cytosol]
   Genes: DBI
   Evidence: PMID 20511713, 11859412, 16908521, 8001684

159. Fatty Acid Beta Oxidation (C16->C16Oh), Mitochondrial (MAR05329)
   FAD + H2O + palmitoyl-CoA -> FADH2 + 3-Hydroxyhexadecanoyl Coenzyme A  (mitochondria)
   Genes: ACADVL and HADHA
   Evidence: PMID 9510849, 10657369